Biosynthesis of amino acids - Butyricimonas faecihominis
KEGG pathway bfh01230
Organism: Butyricimonas faecihominis (Prokaryotes > Bacteria > Bacteroidota > Butyricimonas)
Projected from a reference pathway through KEGG orthologs, so not all of it need apply to this organism.
Class: Pathway map

This map presents a modular architecture of the biosynthesis pathways of twenty amino acids, which may be viewed as consisting of the core part and its extensions. The core part is the KEGG module for conversion of three-carbon compounds from glyceraldehyde-3P to pyruvate, together with the pathways around serine and glycine. This KEGG module is the most conserved one in the KEGG MODULE database and is found in almost all the completely sequenced genomes. The extensions are the pathways containing the reaction modules RM001, RM033, RM032, and RM002 for biosynthesis of branched-chain amino acids (left) and basic amino acids (bottom), and the pathways for biosynthesis of histidine and aromatic amino acids (top right). It is interesting to note that the so-called essential amino acids that cannot be synthesized in human and other organisms generally appear in these extensions. Furthermore, the bottom extension of basic amino acids appears to be most divergent containing multiple pathways for lysine biosynthesis and multiple gene sets for arginine biosynthesis.

## Histidine biosynthesis, PRPP => histidine (module M00026, complete in this genome)
(1) 5-Phospho-alpha-D-ribose 1-diphosphate => 1-(5-Phospho-D-ribosyl)-ATP. 1-(5-Phospho-D-ribosyl)-ATP + Diphosphate <=> ATP + 5-Phospho-alpha-D-ribose 1-diphosphate (R01071, EC 2.4.2.17). Catalysed by ATP phosphoribosyltransferase: F1611_02725.
(2) 1-(5-Phospho-D-ribosyl)-ATP => Phosphoribosyl-AMP. 1-(5-Phospho-D-ribosyl)-ATP + H2O <=> Phosphoribosyl-AMP + Diphosphate (R04035, EC 3.6.1.31). Catalysed by phosphoribosyl-AMP cyclohydrolase / phosphoribosyl-ATP pyrophosphohydrolase: F1611_02760.
(3) Phosphoribosyl-AMP => 5-(5-Phospho-D-ribosylaminoformimino)-1-(5-phosphoribosyl)-imidazole-4-carboxamide. Phosphoribosyl-AMP + H2O <=> 5-(5-Phospho-D-ribosylaminoformimino)-1-(5-phosphoribosyl)-imidazole-4-carboxamide (R04037, EC 3.5.4.19). Catalysed by phosphoribosyl-AMP cyclohydrolase / phosphoribosyl-ATP pyrophosphohydrolase: F1611_02760.
(4) 5-(5-Phospho-D-ribosylaminoformimino)-1-(5-phosphoribosyl)-imidazole-4-carboxamide <=> N-(5'-Phospho-D-1'-ribulosylformimino)-5-amino-1-(5''-phospho-D-ribosyl)-4-imidazolecarboxamide (R04640, EC 5.3.1.16). Catalysed by phosphoribosylformimino-5-aminoimidazole carboxamide ribotide isomerase: F1611_02750.
(5) N-(5'-Phospho-D-1'-ribulosylformimino)-5-amino-1-(5''-phospho-D-ribosyl)-4-imidazolecarboxamide => D-erythro-1-(Imidazol-4-yl)glycerol 3-phosphate. N-(5'-Phospho-D-1'-ribulosylformimino)-5-amino-1-(5''-phospho-D-ribosyl)-4-imidazolecarboxamide + L-Glutamine <=> D-erythro-1-(Imidazol-4-yl)glycerol 3-phosphate + 1-(5'-Phosphoribosyl)-5-amino-4-imidazolecarboxamide + L-Glutamate (R04558, EC 4.3.2.10). Catalysed by imidazole glycerol-phosphate synthase subunit HisF: hisF (F1611_02755); imidazole glycerol-phosphate synthase subunit HisH: hisH (F1611_02745).
(6) D-erythro-1-(Imidazol-4-yl)glycerol 3-phosphate => 3-(Imidazol-4-yl)-2-oxopropyl phosphate. D-erythro-1-(Imidazol-4-yl)glycerol 3-phosphate <=> 3-(Imidazol-4-yl)-2-oxopropyl phosphate + H2O (R03457, EC 4.2.1.19). Catalysed by imidazoleglycerol-phosphate dehydratase / histidinol-phosphatase: hisB (F1611_02740).
(7) 3-(Imidazol-4-yl)-2-oxopropyl phosphate => L-Histidinol phosphate. L-Histidinol phosphate + 2-Oxoglutarate <=> 3-(Imidazol-4-yl)-2-oxopropyl phosphate + L-Glutamate (R03243, EC 2.6.1.9). Catalysed by histidinol-phosphate aminotransferase: F1611_01225, hisC (F1611_02735).
(8) L-Histidinol phosphate => L-Histidinol. L-Histidinol phosphate + H2O <=> L-Histidinol + Orthophosphate (R03013, EC 3.1.3.15). Catalysed by imidazoleglycerol-phosphate dehydratase / histidinol-phosphatase: hisB; histidinol-phosphatase (PHP family): F1611_03730.
(9) L-Histidinol => L-Histidinal. L-Histidinol + NAD+ <=> L-Histidinal + NADH + H+ (R03012, EC 1.1.1.23). Catalysed by histidinol dehydrogenase: hisD (F1611_02730).
(10) L-Histidinal => L-Histidine. L-Histidinal + H2O + NAD+ <=> L-Histidine + NADH + H+ (R01163, EC 1.1.1.23). Catalysed by histidinol dehydrogenase: hisD.

## Lysine biosynthesis, DAP dehydrogenase pathway, aspartate => lysine (module M00526, complete in this genome)
(1) L-Aspartate => 4-Phospho-L-aspartate. ATP + L-Aspartate <=> ADP + 4-Phospho-L-aspartate (R00480, EC 2.7.2.4). Catalysed by aspartate kinase: F1611_11570, F1611_14790.
(2) 4-Phospho-L-aspartate => L-Aspartate 4-semialdehyde. L-Aspartate 4-semialdehyde + Orthophosphate + NADP+ <=> 4-Phospho-L-aspartate + NADPH + H+ (R02291, EC 1.2.1.11). Catalysed by aspartate-semialdehyde dehydrogenase: F1611_18705.
(3) L-Aspartate 4-semialdehyde => (2S,4S)-4-Hydroxy-2,3,4,5-tetrahydrodipicolinate. L-Aspartate 4-semialdehyde + Pyruvate <=> (2S,4S)-4-Hydroxy-2,3,4,5-tetrahydrodipicolinate + H2O (R10147, EC 4.3.3.7). Catalysed by 4-hydroxy-tetrahydrodipicolinate synthase: F1611_11715.
(4) (2S,4S)-4-Hydroxy-2,3,4,5-tetrahydrodipicolinate => 2,3,4,5-Tetrahydrodipicolinate. 2,3,4,5-Tetrahydrodipicolinate + NAD+ + H2O <=> (2S,4S)-4-Hydroxy-2,3,4,5-tetrahydrodipicolinate + NADH + H+ (R04198, EC 1.17.1.8). Catalysed by 4-hydroxy-tetrahydrodipicolinate reductase: dapB (F1611_05265). Alternatively: 2,3,4,5-Tetrahydrodipicolinate + NADP+ + H2O <=> (2S,4S)-4-Hydroxy-2,3,4,5-tetrahydrodipicolinate + NADPH + H+ (R04199, EC 1.17.1.8). Catalysed by 4-hydroxy-tetrahydrodipicolinate reductase: dapB.
(5) 2,3,4,5-Tetrahydrodipicolinate => L-2-Amino-6-oxoheptanedioate. L-2-Amino-6-oxoheptanedioate <=> 2,3,4,5-Tetrahydrodipicolinate + H2O (R04336). Non-enzymatic.
(6) L-2-Amino-6-oxoheptanedioate => meso-2,6-Diaminoheptanedioate. meso-2,6-Diaminoheptanedioate + NADP+ + H2O <=> L-2-Amino-6-oxoheptanedioate + Ammonia + NADPH + H+ (R02755, EC 1.4.1.16). Catalysed by diaminopimelate dehydrogenase: F1611_16790.
(7) meso-2,6-Diaminoheptanedioate => L-Lysine. meso-2,6-Diaminoheptanedioate <=> L-Lysine + CO2 (R00451, EC 4.1.1.20). Catalysed by diaminopimelate decarboxylase: lysA (F1611_11575).

## Glycolysis, core module involving three-carbon compounds (module M00002, complete in this genome)
(1) Glycerone phosphate <=> D-Glyceraldehyde 3-phosphate. D-Glyceraldehyde 3-phosphate <=> Glycerone phosphate (R01015, EC 5.3.1.1). Catalysed by triosephosphate isomerase (TIM): F1611_08315.
(2) D-Glyceraldehyde 3-phosphate <=> 3-Phospho-D-glyceroyl phosphate. D-Glyceraldehyde 3-phosphate + Orthophosphate + NAD+ <=> 3-Phospho-D-glyceroyl phosphate + NADH + H+ (R01061, EC 1.2.1.12). Catalysed by glyceraldehyde 3-phosphate dehydrogenase (phosphorylating): gap (F1611_03760).
(3) 3-Phospho-D-glyceroyl phosphate <=> 3-Phospho-D-glycerate. ATP + 3-Phospho-D-glycerate <=> ADP + 3-Phospho-D-glyceroyl phosphate (R01512, EC 2.7.2.3). Catalysed by phosphoglycerate kinase: F1611_18490.
(4) 3-Phospho-D-glycerate <=> 2-Phospho-D-glycerate. 2-Phospho-D-glycerate <=> 3-Phospho-D-glycerate (R01518, EC 5.4.2.11, 5.4.2.12). Catalysed by 2,3-bisphosphoglycerate-dependent phosphoglycerate mutase: gpmA (F1611_10265); 2,3-bisphosphoglycerate-independent phosphoglycerate mutase: F1611_13805.
(5) 2-Phospho-D-glycerate <=> Phosphoenolpyruvate. 2-Phospho-D-glycerate <=> Phosphoenolpyruvate + H2O (R00658, EC 4.2.1.11). Catalysed by enolase 1/2/3: F1611_14265.
(6) Phosphoenolpyruvate => Pyruvate. ATP + Pyruvate <=> ADP + Phosphoenolpyruvate (R00200, EC 2.7.1.40). Catalysed by pyruvate kinase: pyk (F1611_03390).

## Pentose phosphate pathway, non-oxidative phase, fructose-6P => ribose-5P (module M00007, complete in this genome)
(1) D-Fructose 6-phosphate + D-Glyceraldehyde 3-phosphate <=> D-Erythrose 4-phosphate + D-Xylulose 5-phosphate (R01067, EC 2.2.1.1). Catalysed by transketolase: F1611_06990.
(2) D-Erythrose 4-phosphate + D-Fructose 6-phosphate <=> Sedoheptulose 7-phosphate + D-Glyceraldehyde 3-phosphate. Sedoheptulose 7-phosphate + D-Glyceraldehyde 3-phosphate <=> D-Erythrose 4-phosphate + D-Fructose 6-phosphate (R08575, EC 2.2.1.2). Catalysed by transaldolase: fsa (F1611_11515).
(3) Sedoheptulose 7-phosphate + D-Glyceraldehyde 3-phosphate <=> D-Ribose 5-phosphate + D-Xylulose 5-phosphate (R01641, EC 2.2.1.1). Catalysed by transketolase: F1611_06990.
(4) D-Xylulose 5-phosphate <=> D-Ribulose 5-phosphate. D-Ribulose 5-phosphate <=> D-Xylulose 5-phosphate (R01529, EC 5.1.3.1). Catalysed by ribulose-phosphate 3-epimerase: F1611_06900.
(5) D-Ribulose 5-phosphate <=> D-Ribose 5-phosphate. D-Ribose 5-phosphate <=> D-Ribulose 5-phosphate (R01056, EC 5.3.1.6). Catalysed by ribose 5-phosphate isomerase B: rpiB (F1611_18520).

## Serine biosynthesis, glycerate-3P => serine (module M00020, complete in this genome)
(1) 3-Phospho-D-glycerate <=> 3-Phosphonooxypyruvate. 3-Phospho-D-glycerate + NAD+ <=> 3-Phosphonooxypyruvate + NADH + H+ (R01513, EC 1.1.1.95). Catalysed by D-3-phosphoglycerate dehydrogenase / 2-oxoglutarate reductase: F1611_11445.
(2) 3-Phosphonooxypyruvate <=> O-Phospho-L-serine. O-Phospho-L-serine + 2-Oxoglutarate <=> 3-Phosphonooxypyruvate + L-Glutamate (R04173, EC 2.6.1.52). Catalysed by phosphoserine aminotransferase: serC (F1611_11450).
(3) O-Phospho-L-serine => L-Serine. O-Phospho-L-serine + H2O <=> L-Serine + Orthophosphate (R00582, EC 3.1.3.3). Catalysed by phosphoserine phosphatase: F1611_18850.

## Arginine biosynthesis, ornithine => arginine (module M00844, complete in this genome)
(1) Carbamoyl phosphate + L-Ornithine => L-Citrulline. Carbamoyl phosphate + L-Ornithine <=> Orthophosphate + L-Citrulline (R01398, EC 2.1.3.3). Catalysed by ornithine carbamoyltransferase: F1611_11470.
(2) L-Citrulline + L-Aspartate => N-(L-Arginino)succinate. ATP + L-Citrulline + L-Aspartate <=> AMP + Diphosphate + N-(L-Arginino)succinate (R01954, EC 6.3.4.5). Catalysed by argininosuccinate synthase: F1611_18025.
(3) N-(L-Arginino)succinate => L-Arginine + Fumarate. N-(L-Arginino)succinate <=> Fumarate + L-Arginine (R01086, EC 4.3.2.1). Catalysed by argininosuccinate lyase: argH (F1611_18050).

## Arginine biosynthesis, glutamate => acetylcitrulline => arginine (module M00845, partly present)
(1) L-Glutamate => N-Acetyl-L-glutamate. Reaction R00259. No gene is listed for this step.
(2) N-Acetyl-L-glutamate => N-Acetyl-L-glutamate 5-phosphate. ATP + N-Acetyl-L-glutamate <=> ADP + N-Acetyl-L-glutamate 5-phosphate (R02649, EC 2.7.2.8). Catalysed by acetylglutamate kinase: argB (F1611_18040).
(3) N-Acetyl-L-glutamate 5-phosphate => N-Acetyl-L-glutamate 5-semialdehyde. N-Acetyl-L-glutamate 5-semialdehyde + Orthophosphate + NADP+ <=> N-Acetyl-L-glutamate 5-phosphate + NADPH + H+ (R03443, EC 1.2.1.38). Catalysed by N-acetyl-gamma-glutamyl-phosphate reductase: F1611_18030.
(4) N-Acetyl-L-glutamate 5-semialdehyde => N-Acetylornithine. N-Acetylornithine + 2-Oxoglutarate <=> N-Acetyl-L-glutamate 5-semialdehyde + L-Glutamate (R02283, EC 2.6.1.11). Catalysed by acetylornithine/N-succinyldiaminopimelate aminotransferase: F1611_18035.
(5) N-Acetylornithine + Carbamoyl phosphate => N-Acetyl-L-citrulline. Reaction R07245. No gene is listed for this step.
(6) N-Acetyl-L-citrulline => L-Citrulline. N-Acetyl-L-citrulline + H2O <=> Acetate + L-Citrulline (R09107, EC 3.5.1.16). Catalysed by acetylornithine deacetylase: F1611_18045.
(7) L-Citrulline + L-Aspartate => N-(L-Arginino)succinate. Reaction R01954 (F1611_18025), as in step 2 of module M00844.
(8) N-(L-Arginino)succinate => L-Arginine + Fumarate. Reaction R01086 (argH), as in step 3 of module M00844.

## Shikimate pathway, phosphoenolpyruvate + erythrose-4P => chorismate (module M00022, partly present)
(1) Phosphoenolpyruvate + D-Erythrose 4-phosphate => 2-Dehydro-3-deoxy-D-arabino-heptonate 7-phosphate. Reaction R01826. No gene is listed for this step.
(2) 2-Dehydro-3-deoxy-D-arabino-heptonate 7-phosphate => 3-Dehydroquinate. 2-Dehydro-3-deoxy-D-arabino-heptonate 7-phosphate <=> 3-Dehydroquinate + Orthophosphate (R03083, EC 4.2.3.4). Catalysed by 3-dehydroquinate synthase: aroB (F1611_18215).
(3) 3-Dehydroquinate => 3-Dehydroshikimate. 3-Dehydroquinate <=> 3-Dehydroshikimate + H2O (R03084, EC 4.2.1.10). Catalysed by 3-dehydroquinate dehydratase II: aroQ (F1611_03385).
(4) 3-Dehydroshikimate => Shikimate. Reaction R02413. No gene is listed for this step.
(5) Shikimate => Shikimate 3-phosphate. ATP + Shikimate <=> ADP + Shikimate 3-phosphate (R02412, EC 2.7.1.71). Catalysed by shikimate kinase: F1611_03005.
(6) Shikimate 3-phosphate => 5-O-(1-Carboxyvinyl)-3-phosphoshikimate. Phosphoenolpyruvate + Shikimate 3-phosphate <=> Orthophosphate + 5-O-(1-Carboxyvinyl)-3-phosphoshikimate (R03460, EC 2.5.1.19). Catalysed by 3-phosphoshikimate 1-carboxyvinyltransferase: F1611_18220.
(7) 5-O-(1-Carboxyvinyl)-3-phosphoshikimate => Chorismate. 5-O-(1-Carboxyvinyl)-3-phosphoshikimate <=> Chorismate + Orthophosphate (R01714, EC 4.2.3.5). Catalysed by chorismate synthase: aroC (F1611_08355).

## Cysteine biosynthesis, methionine => cysteine (module M00609, partly present)
(1) L-Methionine => S-Adenosyl-L-methionine. Orthophosphate + Diphosphate + S-Adenosyl-L-methionine <=> ATP + L-Methionine + H2O (R00177, EC 2.5.1.6). Catalysed by S-adenosylmethionine synthetase: F1611_12270.
(2) S-Adenosyl-L-methionine => S-Adenosyl-L-homocysteine. Reaction R10404. No gene is listed for this step.
(3) S-Adenosyl-L-homocysteine => S-Ribosyl-L-homocysteine. S-Adenosyl-L-homocysteine + H2O <=> S-Ribosyl-L-homocysteine + Adenine (R00194, EC 3.2.2.9). Catalysed by adenosylhomocysteine nucleosidase: F1611_01845.
(4) S-Ribosyl-L-homocysteine => L-Homocysteine. S-Ribosyl-L-homocysteine <=> (S)-4,5-Dihydroxypentane-2,3-dione + L-Homocysteine (R01291, EC 4.4.1.21). Catalysed by S-ribosylhomocysteine lyase: F1611_01850.
(5) L-Homocysteine => L-Cystathionine. Reaction R10305. No gene is listed for this step.
(6) L-Cystathionine => L-Cysteine. Reaction R01001. No gene is listed for this step.

## Formaldehyde assimilation, ribulose monophosphate pathway (module M00345, partly present)
(1) D-Ribulose 5-phosphate + Formaldehyde <=> D-arabino-Hex-3-ulose 6-phosphate. Reaction R05338. No gene is listed for this step.
(2) D-arabino-Hex-3-ulose 6-phosphate <=> D-Fructose 6-phosphate. Reaction R05339. No gene is listed for this step.
(3) D-Fructose 6-phosphate <=> D-Fructose 1,6-bisphosphate. ATP + D-Fructose 6-phosphate <=> ADP + D-Fructose 1,6-bisphosphate (R00756, EC 2.7.1.11). Catalysed by 6-phosphofructokinase 1: pfkA (F1611_10355); ATP-dependent phosphofructokinase / diphosphate-dependent phosphofructokinase: F1611_11550.
(4) D-Fructose 1,6-bisphosphate <=> D-Glyceraldehyde 3-phosphate. D-Fructose 1,6-bisphosphate <=> Glycerone phosphate + D-Glyceraldehyde 3-phosphate (R01068, EC 4.1.2.13). Catalysed by fructose-bisphosphate aldolase, class II: F1611_18920; fructose-bisphosphate aldolase, class I: F1611_02415.

## Further reactions
* 3-Methyl-2-oxobutanoic acid <=> L-Valine. L-Valine + 2-Oxoglutarate <=> 3-Methyl-2-oxobutanoic acid + L-Glutamate (R01214, EC 2.6.1.42). Catalysed by branched-chain amino acid aminotransferase: F1611_06820.
* (S)-3-Methyl-2-oxopentanoic acid <=> L-Isoleucine. L-Isoleucine + 2-Oxoglutarate <=> (S)-3-Methyl-2-oxopentanoic acid + L-Glutamate (R02199, EC 2.6.1.42). Catalysed by branched-chain amino acid aminotransferase: F1611_06820.
* N-Succinyl-2-L-amino-6-oxoheptanedioate => N-Succinyl-LL-2,6-diaminoheptanedioate. N-Succinyl-LL-2,6-diaminoheptanedioate + 2-Oxoglutarate <=> N-Succinyl-2-L-amino-6-oxoheptanedioate + L-Glutamate (R04475, EC 2.6.1.17). Catalysed by acetylornithine/N-succinyldiaminopimelate aminotransferase: F1611_18035.
* L-Cystathionine => L-Homocysteine. L-Cystathionine + H2O <=> L-Homocysteine + Ammonia + Pyruvate (R01286, EC 4.4.1.13). Catalysed by cysteine-S-conjugate beta-lyase: F1611_16755.
* L-Homocysteine => L-Methionine. 5-Methyltetrahydrofolate + L-Homocysteine <=> Tetrahydrofolate + L-Methionine (R00946, EC 2.1.1.13). Catalysed by 5-methyltetrahydrofolate--homocysteine methyltransferase: metH (F1611_05035).
* Chorismate => Anthranilate. Chorismate + Ammonia <=> Anthranilate + Pyruvate + H2O (R00985, EC 4.1.3.27). Catalysed by anthranilate synthase component II: F1611_04140.
* Chorismate => Anthranilate. Chorismate + L-Glutamine <=> Anthranilate + Pyruvate + L-Glutamate (R00986, EC 4.1.3.27). Catalysed by anthranilate synthase component II: F1611_04140.
* Indoleglycerol phosphate => L-Tryptophan. L-Serine + Indoleglycerol phosphate <=> L-Tryptophan + D-Glyceraldehyde 3-phosphate + H2O (R02722, EC 4.2.1.20). Catalysed by tryptophan synthase beta chain: F1611_11560.
* N-Acetylornithine => L-Ornithine. N-Acetylornithine + H2O <=> Acetate + L-Ornithine (R00669, EC 3.5.1.16). Catalysed by acetylornithine deacetylase: F1611_18045.
* L-Arginine => L-Ornithine + Urea. L-Arginine + H2O <=> L-Ornithine + Urea (R00551, EC 3.5.3.1). Catalysed by arginase: F1611_10540.
* (R)-2-Methylmalate => 2-Methylmaleate. (R)-2-Methylmalate <=> 2-Methylmaleate + H2O (R03896, EC 4.2.1.35). Catalysed by 3-isopropylmalate/(R)-2-methylmalate dehydratase large subunit: F1611_06225.
* 2-Methylmaleate => D-erythro-3-Methylmalate. 2-Methylmaleate + H2O <=> D-erythro-3-Methylmalate (R03898, EC 4.2.1.35). Catalysed by 3-isopropylmalate/(R)-2-methylmalate dehydratase large subunit: F1611_06225.
* Chorismate <=> Prephenate (R01715, EC 5.4.99.5). Catalysed by chorismate mutase: F1611_16355.
* Phenylpyruvate => L-Phenylalanine. L-Phenylalanine + 2-Oxoglutarate <=> Phenylpyruvate + L-Glutamate (R00694, EC 2.6.1.1, 2.6.1.9). Catalysed by aspartate aminotransferase: F1611_00575, F1611_16130; histidinol-phosphate aminotransferase: F1611_01225, hisC.
* 3-(4-Hydroxyphenyl)pyruvate => L-Tyrosine. L-Tyrosine + 2-Oxoglutarate <=> 3-(4-Hydroxyphenyl)pyruvate + L-Glutamate (R00734, EC 2.6.1.1, 2.6.1.9). Catalysed by aspartate aminotransferase: F1611_00575, F1611_16130; histidinol-phosphate aminotransferase: F1611_01225, hisC.
* L-Serine => O-Acetyl-L-serine. L-Serine + Acetyl-CoA <=> O-Acetyl-L-serine + CoA (R00586, EC 2.3.1.30). Catalysed by serine O-acetyltransferase: F1611_02960.
* D-Ribose 5-phosphate => 5-Phospho-alpha-D-ribose 1-diphosphate. ATP + D-Ribose 5-phosphate <=> AMP + 5-Phospho-alpha-D-ribose 1-diphosphate (R01049, EC 2.7.6.1). Catalysed by ribose-phosphate pyrophosphokinase: F1611_15500.
* Pyruvate => Oxaloacetate. ATP + Pyruvate + HCO3- <=> ADP + Orthophosphate + Oxaloacetate (R00344, EC 6.4.1.1). Catalysed by pyruvate carboxylase subunit B: F1611_11640.
* alpha-Isopropylmalate => (2R,3S)-3-Isopropylmalate. (2R,3S)-3-Isopropylmalate <=> alpha-Isopropylmalate (R10170, EC 4.2.1.33). Catalysed by 3-isopropylmalate/(R)-2-methylmalate dehydratase large subunit: F1611_06225.
* L-Aspartate <=> Oxaloacetate. L-Aspartate + 2-Oxoglutarate <=> Oxaloacetate + L-Glutamate (R00355, EC 2.6.1.1). Catalysed by aspartate aminotransferase: F1611_00575, F1611_16130.
* L-Glutamate => L-Glutamine. ATP + L-Glutamate + Ammonia <=> ADP + Orthophosphate + L-Glutamine (R00253, EC 6.3.1.2). Catalysed by glutamine synthetase: F1611_03975, F1611_11930.
* L-Threonine <=> Glycine. L-Threonine <=> Glycine + Acetaldehyde (R00751, EC 4.1.2.48). Catalysed by threonine aldolase: F1611_09110.
* Glycine <=> L-Serine. 5,10-Methylenetetrahydrofolate + Glycine + H2O <=> Tetrahydrofolate + L-Serine (R00945, EC 2.1.2.1). Catalysed by glycine hydroxymethyltransferase: F1611_05180.
* L-Serine => Pyruvate. L-Serine <=> Pyruvate + Ammonia (R00220, EC 4.3.1.17). Catalysed by L-serine dehydratase: F1611_08015.
* O-Acetyl-L-serine => S-Sulfo-L-cysteine. O-Acetyl-L-serine + Thiosulfate <=> S-Sulfo-L-cysteine + Acetate (R03132, EC 2.5.1.144). Catalysed by S-sulfo-L-cysteine synthase (O-acetyl-L-serine-dependent): F1611_12215.
* L-Histidinol => L-Histidine. L-Histidinol + 2 NAD+ + H2O <=> L-Histidine + 2 NADH + 2 H+ (R01158, EC 1.1.1.23). Catalysed by histidinol dehydrogenase: hisD.
* L-Leucine <=> 4-Methyl-2-oxopentanoate. L-Leucine + 2-Oxoglutarate <=> 4-Methyl-2-oxopentanoate + L-Glutamate (R01090, EC 2.6.1.42). Catalysed by branched-chain amino acid aminotransferase: F1611_06820.

## Modules complete in this genome
* Lysine biosynthesis, DAP dehydrogenase pathway, aspartate => lysine (M00526)
* Serine biosynthesis, glycerate-3P => serine (M00020)
* Histidine biosynthesis, PRPP => histidine (M00026)
* Glycolysis, core module involving three-carbon compounds (M00002)
* PRPP biosynthesis, ribose-5P => PRPP (M00005)
* Pentose phosphate pathway, non-oxidative phase, fructose-6P => ribose-5P (M00007)
* Arginine biosynthesis, ornithine => arginine (M00844)
